2702.185 (emmamglass/bacterialvaginosis_interactions): Glycine, serine and threonine metabolism
Organism: Gardnerella vaginalis
10 reactions and 11 genes.
The model file names no subsystems; reactions are grouped by the subsystem or pathway that their identifiers have in BiGG, VMH, KEGG or MetaCyc, so a group may be only a fragment of its pathway.
Identifiers like gvg:HMPREF0421_20795 are KEGG genes, often of other species, which seem to stand in for this genome's matching genes.

reaction | equation | compartment | EC | gene rule | PMID
rxn30983_c: L-O-Phosphoserine phosphohydrolase | phosphoserine + H2O -> L-Serine + Phosphate | cytosol | 3.1.3.3 | gvg:HMPREF0421_20795 | -
rxn32961_c: L-Serine Ammonia-Lyase | L-Serine -> NH3 + Pyruvate | cytosol | 4.2.1.13, 4.3.1.17, 4.3.1.19 | gvg:HMPREF0421_20456 | -
rxn19870_c: Threonine Aldolase | L-Serine + Tetrahydrofolate <-> H2O + Glycine + 5-10-Methylenetetrahydrofolate | cytosol | 2.1.2.1 | - | -
rxn27933_c: Homoserine Dehydrogenase | L-Homoserine + NAD <-> NADH + H+ + L-Aspartate4-semialdehyde | cytosol | 1.1.1.3 | gvh:HMPREF9231_1241 | -
rxn33374_c: Aspartate-Semialdehyde Dehydrogenase | 4-Phospho-L-aspartate + NADPH + H+ <-> L-Aspartate4-semialdehyde + NADP + Phosphate | cytosol | 1.2.1.11 | gvg:HMPREF0421_20040 or kci:CKCE_0405 | -
rxn27932_c: Homoserine Dehydrogenase | NADP + L-Homoserine <-> NADPH + H+ + L-Aspartate4-semialdehyde | cytosol | 1.1.1.3 | gvh:HMPREF9231_1241 | -
rxn27724_c: Aspartate Kinase | ATP + L-Aspartate <-> ADP + 4-Phospho-L-aspartate | cytosol | 2.7.2.4 | blo:BL0493 or gvg:HMPREF0421_20042 | -
rxn38153_c: ATP:L-homoserine O-phosphotransferase | ATP + L-Homoserine -> ADP + H+ + O-Phospho-L-homoserine | cytosol | 2.7.1.39 | gvg:HMPREF0421_20316 or gvh:HMPREF9231_1047 | -
rxn31088_c: O-Phospho-L-homoserine phospho-lyase (adding water) | O-Phospho-L-homoserine + H2O -> L-Threonine + Phosphate | cytosol | 4.2.3.1, 4.2.99.2 | gvh:HMPREF9231_0704 | -
rxn01142_c: Creatine amidinohydrolase | Creatine + H2O -> Urea + Sarcosine | cytosol | 3.5.3.3 | bph:Bphy_6284 | -

Genes: gvg:HMPREF0421_20795, gvh:HMPREF9231_0704, gvg:HMPREF0421_20040, kci:CKCE_0405, gvg:HMPREF0421_20456, gvh:HMPREF9231_1241, blo:BL0493, gvg:HMPREF0421_20042, gvg:HMPREF0421_20316, gvh:HMPREF9231_1047, bph:Bphy_6284